MetaCyc:methylerythritol phosphate pathway I in Arabidopsis thaliana
Subsystem of Model Exported from COBRA Toolbox (emilpaulitz/PCM), a genome-scale metabolic model of Arabidopsis thaliana. It holds 6 reactions and 8 genes.

1. isopentenyl-diphosphate Delta3-Delta2-isomerase, EC 5.3.3.2
   [PR0101] Isopentenyl_diphosphate <-> Dimethylallyl_diphosphate  (chloroplast)
   Genes: IPP2 or IPP1

2. 1-deoxy-D-xylulose-5-phosphate_isomeroreductase, EC 1.1.1.267
   Nicotinamide adenine dinucleotide phosphate + 2-C-Methyl-D-erythritol_4-phosphate <-> Nicotinamide adenine dinucleotide phosphate - reduced + H+, proton + 1-Deoxy-D-xylulose_5-phosphate  (chloroplast)
   Genes: DXR

3. 1-deoxy-D-xylulose-5-phosphate_synthase, EC 2.2.1.7
   Pyruvate + H+, proton + Glyceraldehyde 3-phosphate -> CO2, carbon dioxide + 1-Deoxy-D-xylulose_5-phosphate  (chloroplast)
   Genes: DXPS1 or CLA1

4. 2-C-methyl-D-erythritol 4-phosphate cytidylyltransferase, EC 2.7.7.60
   Cytidine triphosphate + H+, proton + 2-C-Methyl-D-erythritol_4-phosphate <-> Diphosphate, Pyrophosphate + 4-Cytidine_5-diphospho-2-C-methyl-D-erythritol  (chloroplast)
   Genes: ISPD

5. CDP-ME_kinase, EC 2.7.1.148
   Adenosine 5-triphosphate + 4-Cytidine_5-diphospho-2-C-methyl-D-erythritol -> Adenosine 5-diphosphate + H+, proton + 2-Phospho-4-cytidine_5-diphospho-2-C-methyl-D-erythritol  (chloroplast)
   Genes: CDPMEK

6. 2-Phospho-4-(cytidine 5'-diphospho)-2-C-methyl-D-erythritol CMP-lyase (cyclizing), EC 4.6.1.12
   2-Phospho-4-cytidine_5-diphospho-2-C-methyl-D-erythritol -> Cytidine 5-monophosphate + 2-C-Methyl-D-erythritol 2 4-cyclodiphosphate  (chloroplast)
   Genes: ISPF